Path2Models BMID000000140405: Alanine, aspartate and glutamate metabolism
Organism: Rickettsia bellii (strain RML369-C)
12 reactions and 10 genes.
The model assigns no subsystems; reactions are grouped by the KEGG pathway of their KEGG reaction, so a group may be only a fragment of its pathway. Arrows are two-way because the pipeline did not curate directions.

reaction | equation | compartment | EC | gene rule | PMID
MNXR4910_i: Succinate-semialdehyde:NADP+ oxidoreductase | 2 H(+) + succinate(2-) + NADPH ⇌ 4-oxobutanoate + H2O + NADP(+) | intracellular | 1.2.1.16, 1.2.1.79 | RBE_0336 or MetaCyc_GJCY_342_MONOMER | -
MNXR31609_i: L-Glutamate:NADP+ oxidoreductase (transaminating) | H(+) + 2-oxoglutarate + L-glutamine zwitterion + NADPH ⇌ NADP(+) + 2 L-glutamate | intracellular | 1.4.1.13 | RBE_0038 or RBE_1333 or MetaCyc_GJCY_5_MONOMER | -
MNXR32641_i: L-Aspartate:2-oxoglutarate aminotransferase | oxaloacetate + L-glutamate ⇌ 2-oxoglutarate + L-aspartate(1-) | intracellular | 2.6.1.1 | RBE_1333 or MetaCyc_GJCY_1371_MONOMER | -
MNXR32818_i: L-glutamate:NAD+ oxidoreductase (deaminating) | H2O + NAD(+) + L-glutamate ⇌ H(+) + NADH(2-) + NH4(+) + 2-oxoglutarate | intracellular | 1.4.1.2, 1.4.1.3, 1.4.1.4 | RBE_0038 or RBE_1333 or MetaCyc_GJCY_39_MONOMER or MetaCyc_GJCY_40_MONOMER | -
MNXR31608_i: L-glutamate:NAD+ oxidoreductase (transaminating) | H(+) + NADH(2-) + 2-oxoglutarate + L-glutamine zwitterion ⇌ NAD(+) + 2 L-glutamate | intracellular | 1.4.1.14 | RBE_0038 or RBE_1333 or MetaCyc_GJCY_5_MONOMER | -
MNXR32767_i: L-Glutamate:ammonia ligase (ADP-forming) | H(+) + L-glutamine zwitterion + ADP + phosphate ⇌ NH4(+) + ATP + L-glutamate | intracellular | 6.3.1.2 | RBE_0679 or MetaCyc_GJCY_700_MONOMER | -
MNXR32746_i: L-Glutamine amidohydrolase | H2O + L-glutamine zwitterion ⇌ NH4(+) + L-glutamate | intracellular | 1.4.1.13, 1.4.7.1, 3.5.1.2, 3.5.1.38, 4.3.3.6, 6.3.5.4, 6.3.5.5 | RBE_0679 or MetaCyc_GJCY_5_MONOMER | -
MNXR33333_i: L-Glutamate:NADP+ oxidoreductase (deaminating) | H2O + NADP(+) + L-glutamate ⇌ H(+) + NH4(+) + 2-oxoglutarate + NADPH | intracellular | 1.4.1.13, 1.4.1.2, 1.4.1.3, 1.4.1.4 | RBE_0038 or RBE_1333 or MetaCyc_GJCY_5_MONOMER | -
MNXR32635_i: L-Alanine:2-oxoglutarate aminotransferase | pyruvate + L-glutamate ⇌ 2-oxoglutarate + L-alanine zwitterion | intracellular | 2.6.1.2 | RBE_1333 | -
MNXR4909_i: Succinate-semialdehyde:NAD+ oxidoreductase | 2 H(+) + NADH(2-) + succinate(2-) ⇌ 4-oxobutanoate + H2O + NAD(+) | intracellular | 1.2.1.16, 1.2.1.24 | RBE_0336 | -
MNXR54990_i: IMP:L-aspartate ligase (GDP-forming) | H(+) + IMP(2-) + L-aspartate(1-) + GTP ⇌ 2 H(+) + GDP(2-) + N(6)-(1,2-dicarboxylatoethyl)-AMP(4-) + phosphate | intracellular | 6.3.4.4 | - | -
MNXR514_i: N6-(1,2-dicarboxyethyl)AMP AMP-lyase (fumarate-forming) | AMP + fumarate(2-) ⇌ N(6)-(1,2-dicarboxylatoethyl)-AMP(4-) | intracellular | 4.3.2.2 | - | -